Path2Models BMID000000140679: Phenylpropanoid biosynthesis
Organism: Streptococcus parasanguinis (strain ATCC 15912 / DSM 6778 / CIP 104372 / LMG 14537)
1 reaction.
The model assigns no subsystems; reactions are grouped by the KEGG pathway of their KEGG reaction, so a group may be only a fragment of its pathway. Arrows are two-way because the pipeline did not curate directions.

1. R04999 (MNXR15869_i)
   H2O + coumarin ⇌ H(+) + cis-2-coumarate  (intracellular)
   KEGG R04999